Steroid metabolism in Salmonella enterica subsp enterica serovar Gallinarum str 9184
Subsystem of AGORA2 Salmonella enterica subsp enterica serovar Gallinarum str 9184, a genome-scale metabolic model of Salmonella enterica subsp enterica serovar Gallinarum str 9184, version 2.01. It holds 4 reactions and 6 genes.

1. 3alpha,7alpha,24-trihydroxy-5beta-cholestanoyl-CoA oxidoreductase (NAD) (CE5166OR)
   25(S)-trihydroxycoprostanoyl-CoA + NAD+ <=> 3a,7a-Dihydroxy-5b-24-oxocholestanoyl-CoA + H+ + NADH  (cytosol)
   Genes: SEEG9184_RS03740 or SEEG9184_RS08485

2. cholesterol ester acylhydrolase (CHEAH)
   H2O + cholesterol ester <=> R total 2 position + cholesterol + H+  (cytosol)
   Genes: WP_000210984.1

3. 11-Deoxycorticosterone ketol-isomerase (DOCTNKI)
   11-deoxycorticosterone <=> 20-Hydroxy-3-oxopregn-4-en-21-al  (cytosol)
   Genes: WP_000724132.1 or SEEG9184_RS05940

4. Steryl-Sulfatase (STS1), EC 3.1.6.2
   3beta-hydroxyandrost-5-en-17-one 3-sulfate(1-) + H2O => 3beta-hydroxyandrost-5-en-17-one + H+ + sulfate  (cytosol)
   Genes: SEEG9184_RS20510